Unassigned in Bacillus atrophaeus ATCC 9372 1
Subsystem of AGORA2 Bacillus atrophaeus ATCC 9372 1, a genome-scale metabolic model of Bacillus atrophaeus ATCC 9372 1, version 2.01. It holds 6 reactions and 6 genes.

1. Oxaloacetate Decarboxylase (OAADC), EC 1.1.1.38, 1.1.1.40, 4.1.1.-, 4.1.1.3
   H+ + Oxaloacetate → CO2 + Pyruvate  (cytosol)
   Genes: BATRMS_RS15210

2. Propanoate:CoA ligase (AMP-forming) irreversible (r0318i)
   ATP + H+ + Propionate → Propinol adenylate + Diphosphate  (cytosol)
   Genes: BATRMS_RS03515

3. Propinol Adenylate:Coa Ligase (AMP-Forming) Ec:6.2.1.17 Ec:6.2.1.1 (r0220)
   Propinol adenylate + CoA ⇌ AMP + H+ + Propanoyl-CoA  (cytosol)
   Genes: BATRMS_RS03515

4. ATP:(R)-Glycerate 3-Phosphotransferase Ec:2.7.1.31 (r0339)
   ATP + D-glycerate → 3-Phospho-D-glycerate + ADP + H+  (cytosol)
   Genes: WP_013390707.1 or BATRMS_RS18015 or BATRMS_RS00635

5. Isocitrate:NADP+ Oxidoreductase (Decarboxylating) Ec:1.1.1.42 (r0422)
   Isocitrate + NADP+ ⇌ oxalatosuccinate(3-) + H+ + NADPH  (cytosol)
   Genes: BATRMS_RS03795

6. Oxalosuccinate:NADP+ Oxidoreductase (Decarboxylating) Ec:1.1.1.42 (r0082)
   oxalatosuccinate(3-) + H+ → 2-Oxoglutarate + CO2  (cytosol)
   Genes: BATRMS_RS03795